Cardiolipin Biosynthesis CL(11:0/i-13:0/i-16:0/i-19:0) (SMP0665508)

Organism: Rattus norvegicus
Category: Metabolite Pathway / Metabolic
Propagated by homology from SMP0224996

Summary:
Cardiolipin (CL) is an important component of the inner mitochondrial membrane where it constitutes about 20% of the total lipid composition. It is essential for the optimal function of numerous enzymes that are involved in mitochondrial energy metabolism (Wikipedia). Cardiolipin biosynthesis occurs mainly in the mitochondria, but there also exists an alternative synthesis route for CDP-diacylglycerol that takes place in the endoplasmic reticulum. This second route may supplement this pathway. All membrane-localized enzymes are coloured dark green in the image. First, dihydroxyacetone phosphate (or glycerone phosphate) from glycolysis is used by the cytosolic enzyme glycerol-3-phosphate dehydrogenase [NAD(+)] to synthesize sn-glycerol 3-phosphate. Second, the mitochondrial outer membrane enzyme glycerol-3-phosphate acyltransferase esterifies an acyl-group to the sn-1 position of sn-glycerol 3-phosphate to form 1-acyl-sn-glycerol 3-phosphate (lysophosphatidic acid or LPA). Third, the enzyme 1-acyl-sn-glycerol-3-phosphate acyltransferase converts LPA into phosphatidic acid (PA or 1,2-diacyl-sn-glycerol 3-phosphate) by esterifying an acyl-group to the sn-2 position of the glycerol backbone. PA is then transferred to the inner mitochondrial membrane to continue cardiolipin synthesis. Fourth, magnesium-dependent phosphatidate cytidylyltransferase catalyzes the conversion of PA into CDP-diacylglycerol. Fifth, CDP-diacylglycerol--glycerol-3-phosphate 3-phosphatidyltransferase synthesizes phosphatidylglycerophosphate (PGP). Sixth, phosphatidylglycerophosphatase and protein-tyrosine phosphatase dephosphorylates PGP to form phosphatidylglycerol (PG). Last, cardiolipin synthase catalyzes the synthesis of cardiolipin by transferring a phosphatidyl group from a second CDP-diacylglycerol to PG. It requires a divalent metal cation cofactor.

References:
PMID 15057822, PMID 22673903, PMID 15489334, PMID 15632090